Path2Models BMID000000141677: Pantothenate and CoA biosynthesis
Organism: Azotobacter vinelandii (strain DJ / ATCC BAA-1303)
21 reactions and 36 genes.
The model assigns no subsystems; reactions are grouped by the KEGG pathway of their KEGG reaction, so a group may be only a fragment of its pathway. Arrows are two-way because the pipeline did not curate directions.

reaction | equation | compartment | EC | gene rule | PMID
MNXR392_i: pyruvate:pyruvate acetaldehydetransferase (decarboxylating) | H(+) + 2 pyruvate ⇌ CO(2) + 2-acetyllactate | intracellular | 2.2.1.6, 4.1.3.18 | Avin_42510 or Avin_42520 or MetaCyc_GJ0M_4252_MONOMER or MetaCyc_GJ0M_4253_MONOMER | -
MNXR3145_i: 2,3-Dihydroxy-3-methylbutanoate:NADP+ oxidoreductase (isomerizing) | H(+) + 2-acetyllactate + NADPH ⇌ NADP(+) + 2,3-dihydroxy-3-methylbutanoate | intracellular | 1.1.1.86 | Avin_42500 or MetaCyc_GJ0M_4251_MONOMER | -
MNXR1535_i: 2,3-Dihydroxy-3-methylbutanoate hydro-lyase | 2,3-dihydroxy-3-methylbutanoate ⇌ H2O + 3-methyl-2-oxobutanoate | intracellular | 4.2.1.9 | Avin_03310 or Avin_49250 or MetaCyc_GJ0M_328_MONOMER or MetaCyc_GJ0M_4920_MONOMER | -
MNXR32586_i: L-Valine:2-oxoglutarate aminotransferase | 3-methyl-2-oxobutanoate + L-glutamate ⇌ L-valine zwitterion + 2-oxoglutarate | intracellular | 2.6.1.42, 2.6.1.6 | Avin_44880 or Avin_10760 or Avin_15420 or MetaCyc_GJ0M_4489_MONOMER | -
MNXR3626_i: 5,10-Methylenetetrahydrofolate:3-methyl-2-oxobutanoate hydroxymethyltransferase | (6R)-5,10-methylenetetrahydrofolate + H2O + 3-methyl-2-oxobutanoate ⇌ (6S)-5,6,7,8-tetrahydrofolate + 2-dehydropantoate | intracellular | 2.1.2.11 | Avin_42710 or Avin_46440 or MetaCyc_GJ0M_4273_MONOMER or MetaCyc_GJ0M_4645_MONOMER | -
MNXR1788_i: (R)-Pantoate:NADP+ 2-oxidoreductase | H(+) + NADPH + 2-dehydropantoate ⇌ NADP(+) + (R)-pantoate | intracellular | 1.1.1.169 | Avin_13400 or Avin_45590 or MetaCyc_GJ0M_369_MONOMER or MetaCyc_GJ0M_1340_MONOMER | -
MNXR4088_i: (R)-Pantoate:beta-alanine ligase (AMP-forming) | H(+) + diphosphate(3-) + AMP + (R)-pantothenate ⇌ beta-alanine zwitterion + ATP + (R)-pantoate | intracellular | 6.3.2.1 | Avin_42720 or MetaCyc_GJ0M_4274_MONOMER | -
MNXR855_i: L-aspartate 1-carboxy-lyase (beta-alanine-forming) | H(+) + L-aspartate(1-) ⇌ CO(2) + beta-alanine zwitterion | intracellular | 4.1.1.11, 4.1.1.15 | Avin_42730 or MetaCyc_GJ0M_4275_MONOMER | -
MNXR6078_i: Pantothenate amidohydrolase | H2O + (R)-pantothenate ⇌ beta-alanine zwitterion + (R)-pantoate | intracellular | 3.5.1.22 | Avin_42720 | -
MNXR9115_i: (R)-4-phosphopantoate:beta-alanine ligase (AMP-forming) | H(+) + diphosphate(3-) + AMP + (R)-4'-phosphopantothenate ⇌ beta-alanine zwitterion + (R)-4-phosphonatopantoate + ATP | intracellular | 6.3.2.36 | MetaCyc_GJ0M_290_MONOMER | -
MNXR4382_i: N-[(R)-4'-Phosphopantothenoyl]-L-cysteine carboxy-lyase | H(+) + N-[(R)-4-phosphonatopantothenoyl]-L-cysteinate ⇌ CO(2) + D-pantetheine 4'-phosphate | intracellular | 4.1.1.36 | Avin_02930 or MetaCyc_GJ0M_290_MONOMER | -
MNXR5843_i: ATP:pantothenate 4'-phosphotransferase | H(+) + D-pantetheine 4'-phosphate + ADP ⇌ pantetheine + ATP | intracellular | 2.7.1.33, 2.7.1.34 | Avin_06060 | -
MNXR4514_i: ATP:pantetheine-4'-phosphate adenylyltransferase | H(+) + ATP + D-pantetheine 4'-phosphate ⇌ diphosphate(3-) + 3'-dephospho-CoA(2-) | intracellular | 2.7.7.3 | Avin_03490 or MetaCyc_GJ0M_346_MONOMER | -
MNXR1772_i: ATP:dephospho-CoA 3'-phosphotransferase | H(+) + CoA + ADP ⇌ ATP + 3'-dephospho-CoA(2-) | intracellular | 2.7.1.24 | Avin_12060 or MetaCyc_GJ0M_1204_MONOMER | -
MNXR1773_i: Dephospho-CoA nucleotidohydrolase | H2O + 3'-dephospho-CoA(2-) ⇌ 2 H(+) + AMP + D-pantetheine 4'-phosphate | intracellular | 3.6.1.9 | Avin_03490 | -
MNXR35616_i: [Acyl-carrier-protein] 4'-pantetheine-phosphohydrolase | H2O + holo-[acyl-carrier protein] ⇌ apo-[acyl-carrier protein] + D-pantetheine 4'-phosphate | intracellular | 3.1.4.14 | MetaCyc_GJ0M_1918_MONOMER | -
MNXR35618_i: CoA:apo-[acyl-carrier-protein] pantetheinephosphotransferase | CoA + apo-[acyl-carrier protein] ⇌ adenosine 3',5'-bisphosphate + holo-[acyl-carrier protein] | intracellular | 2.7.8.-, 2.7.8.7 | MetaCyc_GJ0M_3327_MONOMER | -
MNXR4401_i: (R)-4'-Phosphopantothenate:L-cysteine ligase | H(+) + diphosphate(3-) + AMP + N-[(R)-4-phosphonatopantothenoyl]-L-cysteinate ⇌ ATP + (R)-4'-phosphopantothenate + L-cysteine zwitterion | intracellular | 6.3.2.5 | Avin_02930 | -
MNXR4400_i: (R)-4'-Phosphopantothenate:L-cysteine ligase | (R)-4'-phosphopantothenate + L-cysteine zwitterion + CTP(3-) ⇌ H(+) + diphosphate(3-) + CMP + N-[(R)-4-phosphonatopantothenoyl]-L-cysteinate | intracellular | 6.3.2.5 | Avin_02930 or MetaCyc_GJ0M_290_MONOMER | -
MNXR15661_i: ATP:pantothenate 4'-phosphotransferase | H(+) + N-[(R)-4-phosphonatopantothenoyl]-L-cysteinate + ADP ⇌ ATP + N-[(R)-pantothenoyl]-L-cysteinate | intracellular | 2.7.1.33 | Avin_06060 | -
MNXR4362_i: ATP:pantothenate 4'-phosphotransferase | H(+) + (R)-4'-phosphopantothenate + ADP ⇌ ATP + (R)-pantothenate | intracellular | 2.7.1.33 | Avin_06060 or MetaCyc_GJ0M_607_MONOMER | -